Pathway: Metabolic pathways - Lysobacter auxotrophicus (part 8 of 8)
KEGG pathway laux01100
Organism: Lysobacter auxotrophicus (Prokaryotes > Bacteria > other Gammaproteobacteria > Lysobacter)
Genes are placed on KEGG's reference pathway by orthology. The organism may not use every step.

Further reactions:
3-(Methylthio)propanoate <=> 1,2-Dihydroxy-5-(methylthio)pent-1-en-3-one. 1,2-Dihydroxy-5-(methylthio)pent-1-en-3-one + Oxygen <=> 3-(Methylthio)propanoate + Formate + CO (R07363, EC 1.13.11.53). Catalysed by 1,2-dihydroxy-3-keto-5-methylthiopentene dioxygenase: LA521A_23310.
Phytic acid <=> D-myo-Inositol 1,2,4,5,6-pentakisphosphate. Phytic acid + H2O <=> D-myo-Inositol 1,2,4,5,6-pentakisphosphate + Orthophosphate (R03371, EC 3.1.3.8). Catalysed by 3-phytase: LA521A_26460, LA521A_29370.
Globotriaosylceramide <=> Globoside. H2O + Globoside <=> N-Acetyl-D-galactosamine + Globotriaosylceramide (R05963, EC 3.2.1.52). Catalysed by hexosaminidase: LA521A_02030.
GM3 <=> GM2. GM2 + H2O <=> GM3 + N-Acetyl-D-galactosamine (R06004, EC 3.2.1.52). Catalysed by hexosaminidase: LA521A_02030.
Pectate <=> 4-(4-Deoxy-alpha-D-gluc-4-enuronosyl)-D-galacturonate. Pectate <=> 4-(4-Deoxy-alpha-D-gluc-4-enuronosyl)-D-galacturonate + Pectate (R02361, EC 4.2.2.2). Catalysed by pectate lyase: LA521A_04260.
5-Dehydro-4-deoxy-D-glucuronate <=> (4S)-4,6-Dihydroxy-2,5-dioxohexanoate (R04383, EC 5.3.1.17). Catalysed by 4-deoxy-L-threo-5-hexosulose-uronate ketol-isomerase: kduI (LA521A_04170).
CDP-diacylglycerol <=> Phosphatidylglycerophosphate. CDP-diacylglycerol + sn-Glycerol 3-phosphate <=> CMP + Phosphatidylglycerophosphate (R01801, EC 2.7.8.5). Catalysed by CDP-diacylglycerol---glycerol-3-phosphate 3-phosphatidyltransferase: pgsA (LA521A_21790).
Cardiolipin <=> Phosphatidylglycerol. 2 Phosphatidylglycerol <=> Cardiolipin + Glycerol (R07390, EC 2.7.8.-). Catalysed by cardiolipin synthase A/B: cls (LA521A_00150), cls (LA521A_02250), clsB (LA521A_36390).
Cardiolipin <=> Phosphatidylglycerol. Phosphatidylglycerol + Phosphatidylethanolamine <=> Cardiolipin + Ethanolamine (R11062, EC 2.7.8.-). Catalysed by cardiolipin synthase C: LA521A_25090.
D-Glucose 6-phosphate <=> D-Glucose. ATP + D-Glucose <=> ADP + D-Glucose 6-phosphate (R00299, EC 2.7.1.2). Catalysed by glucokinase: LA521A_02050, glk, LA521A_31470.
D-Glucose 6-phosphate <=> D-Fructose 6-phosphate (R00771, EC 5.3.1.9). Catalysed by glucose-6-phosphate isomerase: pgi.
D-Glucose 6-phosphate <=> 1D-myo-Inositol 3-phosphate (R07324, EC 5.5.1.4). Catalysed by myo-inositol-1-phosphate synthase: LA521A_11850.
Lactosylceramide <=> Glucosylceramide. Lactosylceramide + H2O <=> Glucosylceramide + D-Galactose (R03355, EC 3.2.1.23). Catalysed by beta-galactosidase: LA521A_05300.
Lactosylceramide sulfate <=> Gangliotriaosylceramide-II3 sulfate. Gangliotriaosylceramide-II3 sulfate + H2O <=> Lactosylceramide sulfate + N-Acetyl-D-galactosamine (R12963, EC 3.2.1.52). Catalysed by hexosaminidase: LA521A_02030.
Glutathione <=> Cys-Gly. Glutathione + H2O <=> Cys-Gly + L-Glutamate (R00494, EC 3.4.19.13). Catalysed by gamma-glutamyltranspeptidase / glutathione hydrolase: ggt (LA521A_02010), ggt (LA521A_26600).
Cys-Gly <=> Glycine + L-Cysteine. Cys-Gly + H2O <=> L-Cysteine + Glycine (R00899, EC 3.4.11.1). Catalysed by leucyl aminopeptidase: LA521A_04990, LA521A_06940.
Glutathione <=> (5-L-Glutamyl)-L-amino acid. Glutathione + L-Amino acid <=> Cys-Gly + (5-L-Glutamyl)-L-amino acid (R01262, EC 2.3.2.2). Catalysed by gamma-glutamyltranspeptidase / glutathione hydrolase: ggt.
Glutathione <=> R-S-Glutathione. RX + Glutathione <=> Halide + R-S-Glutathione (R03522, EC 2.5.1.18). Catalysed by glutathione S-transferase: LA521A_09880, LA521A_22010, LA521A_22420, LA521A_22620, gstA (LA521A_33140), LA521A_33290.
R-S-Glutathione <=> R-S-Cysteinylglycine. R-S-Glutathione + H2O <=> R-S-Cysteinylglycine + L-Glutamate (R03916, EC 2.3.2.2). Catalysed by gamma-glutamyltranspeptidase / glutathione hydrolase: ggt.
R-S-Cysteinylglycine <=> S-Substituted L-cysteine. R-S-Cysteinylglycine + H2O <=> S-Substituted L-cysteine + Glycine (R04951, EC 3.4.11.1). Catalysed by leucyl aminopeptidase: LA521A_04990, LA521A_06940.
Glutathione disulfide <=> Glutathione. 2 Glutathione + NADP+ <=> Glutathione disulfide + NADPH + H+ (R00115, EC 1.8.1.7). Catalysed by glutathione reductase (NADPH): gorA (LA521A_10630).
Glutathione disulfide <=> Glutathione. Hydrogen peroxide + 2 Glutathione <=> Glutathione disulfide + 2 H2O (R00274, EC 1.11.1.9). Catalysed by glutathione peroxidase: LA521A_15160.
Glutathione disulfide <=> Glutathione. 2 Glutathione + ROOH <=> Glutathione disulfide + H2O + ROH (R12578, EC 1.11.1.27). Catalysed by glutaredoxin/glutathione-dependent peroxiredoxin: LA521A_14700.
Nitroalkane <=> Nitrite. Ethylnitronate + Oxygen + Reduced FMN <=> Acetaldehyde + Nitrite + FMN + H2O (R00025, EC 1.13.12.16). Catalysed by nitronate monooxygenase: LA521A_36370.
Peptide <=> L-Proline. Peptide + H2O <=> L-Proline + Peptide (R00135, EC 3.4.11.5). Catalysed by proline iminopeptidase: pip (LA521A_08920).
4-Hydroxy-2-oxoglutarate <=> Glyoxylate. 4-Hydroxy-2-oxoglutarate <=> Pyruvate + Glyoxylate (R00470, EC 4.1.3.42). Catalysed by 2-dehydro-3-deoxyphosphogluconate aldolase / (4S)-4-hydroxy-2-oxoglutarate aldolase: eda.
L-Asparagine <=> L-Aspartate. L-Asparagine + H2O <=> L-Aspartate + Ammonia (R00485, EC 3.5.1.1). Catalysed by L-asparaginase: LA521A_09140; L-asparaginase / beta-aspartyl-peptidase: LA521A_08570.
L-Asparagine <=> L-Aspartate. ATP + L-Aspartate + L-Glutamine + H2O <=> AMP + Diphosphate + L-Asparagine + L-Glutamate (R00578, EC 6.3.5.4). Catalysed by asparagine synthase (glutamine-hydrolysing): asnB (LA521A_11800), asnB (LA521A_21990).
ITP <=> IMP. ITP + H2O <=> IMP + Diphosphate (R00720, EC 3.6.1.66). Catalysed by XTP/dITP diphosphohydrolase: rdgB; nucleoside triphosphate diphosphatase: mazG.
ITP <=> IDP. ATP + IDP <=> ADP + ITP (R00722, EC 2.7.4.6). Catalysed by nucleoside-diphosphate kinase: ndk.
Ethanol <=> Acetaldehyde. Ethanol + NADP+ <=> Acetaldehyde + NADPH + H+ (R00746, EC 1.1.1.2). Catalysed by alcohol dehydrogenase (NADP+): LA521A_34210.
Ethanol <=> Acetaldehyde. Ethanol + NAD+ <=> Acetaldehyde + NADH + H+ (R00754, EC 1.1.1.1). Catalysed by S-(hydroxymethyl)glutathione dehydrogenase / alcohol dehydrogenase: LA521A_35040.
D-Ribose <=> D-Ribose 5-phosphate. ATP + D-Ribose <=> ADP + D-Ribose 5-phosphate (R01051, EC 2.7.1.15). Catalysed by ribokinase: LA521A_29850.
ADP-ribose <=> D-Ribose 5-phosphate. ADP-ribose + H2O <=> AMP + D-Ribose 5-phosphate (R01054, EC 3.6.1.13, 3.6.1.-). Catalysed by ADP-ribose diphosphatase: LA521A_08940; ADP compounds hydrolase: nudE (LA521A_08470).
2-Oxosuccinamate <=> Oxaloacetate. 2-Oxosuccinamate + H2O <=> Oxaloacetate + Ammonia (R00348, EC 3.5.1.3). Catalysed by omega-amidase: LA521A_14290.
Acyl-[acyl-carrier protein] <=> trans-2,3-Dehydroacyl-[acyl-carrier protein]. Acyl-[acyl-carrier protein] + NADP+ <=> trans-2,3-Dehydroacyl-[acyl-carrier protein] + NADPH + H+ (R01404, EC 1.3.1.10). Catalysed by enoyl-[acyl-carrier protein] reductase I: LA521A_24740.
5-Methylcytosine <=> Thymine. 5-Methylcytosine + H2O <=> Thymine + Ammonia (R01411, EC 3.5.4.1). Catalysed by cytosine/creatinine deaminase: LA521A_04660.
1,4-beta-D-Xylan <=> D-Xylose. D-Xylose + 1,4-beta-D-Xylan <=> 1,4-beta-D-Xylan + H2O (R01433, EC 3.2.1.37). Catalysed by xylan 1,4-beta-xylosidase: LA521A_05250.
D-Xylose <=> D-Xylonolactone. D-Xylose + NAD+ <=> D-Xylonolactone + NADH + H+ (R01429, EC 1.1.1.175). Catalysed by D-xylose 1-dehydrogenase: LA521A_19190.
D-Xylose <=> D-Xylulose (R01432, EC 5.3.1.5). Catalysed by xylose isomerase: xylA.
Cob(I)alamin <=> Cobamide coenzyme. ATP + Cob(I)alamin <=> Triphosphate + Cobamide coenzyme (R01492, EC 2.5.1.17). Catalysed by cob(I)alamin adenosyltransferase: LA521A_08760; cob(I)alamin adenosyltransferase: cobO.
Deoxycytidine <=> dCMP. dCMP + H2O <=> Deoxycytidine + Orthophosphate (R01664, EC 3.1.3.5). Catalysed by 5'-nucleotidase: LA521A_15050; 5'/3'-nucleotidase: surE.
Pyridoxal <=> Pyridoxamine. Pyridoxamine + H2O + Oxygen <=> Pyridoxal + Ammonia + Hydrogen peroxide (R01710, EC 1.4.3.5). Catalysed by pyridoxamine 5'-phosphate oxidase: pdxH.
Pyridoxal <=> Pyridoxine. Pyridoxine + Oxygen <=> Pyridoxal + Hydrogen peroxide (R01711, EC 1.4.3.5). Catalysed by pyridoxamine 5'-phosphate oxidase: pdxH.
(R)-S-Lactoylglutathione <=> (R)-Lactate. (R)-S-Lactoylglutathione + H2O <=> Glutathione + (R)-Lactate (R01736, EC 3.1.2.6). Catalysed by hydroxyacylglutathione hydrolase: gloB (LA521A_24720).
2-Keto-D-gluconic acid <=> D-Gluconic acid. D-Gluconic acid + NADP+ <=> 2-Keto-D-gluconic acid + NADPH + H+ (R01739, EC 1.1.1.215). Catalysed by glyoxylate/hydroxypyruvate/2-ketogluconate reductase: LA521A_13450.
O-Acetyl-L-homoserine <=> L-Homoserine. Acetyl-CoA + L-Homoserine <=> CoA + O-Acetyl-L-homoserine (R01776, EC 2.3.1.31). Catalysed by homoserine O-acetyltransferase/O-succinyltransferase: LA521A_14170, LA521A_29360.
O-Acetyl-L-homoserine <=> L-Homocysteine. O-Acetyl-L-homoserine + Thiosulfate + Thioredoxin + H+ <=> L-Homocysteine + Sulfite + Thioredoxin disulfide + Acetate (R02026). Catalysed by cystathionine gamma-synthase: LA521A_29350.
Arachidonate <=> Phosphatidylcholine. Phosphatidylcholine + H2O <=> 1-Acyl-sn-glycero-3-phosphocholine + Arachidonate (R01317, EC 3.1.1.4). Catalysed by phospholipase A1/A2: LA521A_22120.
Nicotinamide-beta-riboside <=> Nicotinamide D-ribonucleotide. Nicotinamide D-ribonucleotide + H2O <=> Nicotinamide-beta-riboside + Orthophosphate (R02323, EC 3.1.3.5). Catalysed by 5'-nucleotidase: LA521A_15050; 5'/3'-nucleotidase: surE.
Nicotinamide D-ribonucleotide <=> NAD+. NAD+ + H2O <=> AMP + Nicotinamide D-ribonucleotide (R00103, EC 3.6.1.22, 3.6.1.9). Catalysed by NAD+ diphosphatase: nudC; nucleoside triphosphate diphosphatase: mazG.
Nicotinamide D-ribonucleotide <=> NAD+. ATP + Nicotinamide D-ribonucleotide <=> Diphosphate + NAD+ (R00137, EC 2.7.7.18). Catalysed by nicotinate-nucleotide adenylyltransferase: nadD.
Nicotinamide D-ribonucleotide <=> Nicotinamide. Nicotinamide D-ribonucleotide + Diphosphate <=> Nicotinamide + 5-Phospho-alpha-D-ribose 1-diphosphate (R01271, EC 2.4.2.12). Catalysed by nicotinamide phosphoribosyltransferase: LA521A_37020.
Nicotinamide D-ribonucleotide <=> Nicotinate D-ribonucleotide. Nicotinamide D-ribonucleotide + H2O <=> Nicotinate D-ribonucleotide + Ammonia (R02322, EC 3.5.1.42). Catalysed by nicotinamide-nucleotide amidase: LA521A_12630.
Deoxyuridine <=> dUMP. ATP + Deoxyuridine <=> ADP + dUMP (R02099, EC 2.7.1.21). Catalysed by thymidine kinase: LA521A_01720.
Deoxyuridine <=> dUMP. dUMP + H2O <=> Deoxyuridine + Orthophosphate (R02102, EC 3.1.3.5). Catalysed by 5'-nucleotidase: LA521A_15050; 5'/3'-nucleotidase: surE.
(R)-S-Lactoylglutathione <=> Methylglyoxal. (R)-S-Lactoylglutathione <=> Glutathione + Methylglyoxal (R02530, EC 4.4.1.5). Catalysed by lactoylglutathione lyase: gloA (LA521A_07740).
beta-D-Fructose 6-phosphate <=> alpha-D-Glucose 6-phosphate. alpha-D-Glucose 6-phosphate <=> beta-D-Fructose 6-phosphate (R02740, EC 5.3.1.9). Catalysed by glucose-6-phosphate isomerase: pgi.
2-Deoxy-D-ribose 5-phosphate <=> Deoxyribose. 2-Deoxy-D-ribose 5-phosphate + ADP <=> Deoxyribose + ATP (R02750, EC 2.7.1.15). Catalysed by ribokinase: LA521A_29850.
3-Oxoacyl-[acyl-carrier protein] <=> (3R)-3-Hydroxyacyl-[acyl-carrier protein]. (3R)-3-Hydroxyacyl-[acyl-carrier protein] + NADP+ <=> 3-Oxoacyl-[acyl-carrier protein] + NADPH + H+ (R02767, EC 1.1.1.100). Catalysed by 3-oxoacyl-[acyl-carrier protein] reductase: fabG, LA521A_04640, LA521A_22210.
(3R)-3-Hydroxyacyl-[acyl-carrier protein] <=> trans-2,3-Dehydroacyl-[acyl-carrier protein]. (3R)-3-Hydroxyacyl-[acyl-carrier protein] <=> trans-2,3-Dehydroacyl-[acyl-carrier protein] + H2O (R10208, EC 4.2.1.59). Catalysed by 3-hydroxyacyl-[acyl-carrier-protein] dehydratase: fabZ.
UDP-N-acetylmuramoyl-L-alanyl-gamma-D-glutamyl-L-lysine <=> UDPMurNAc(oyl-L-Ala-D-gamma-Glu-L-Lys-D-Ala-D-Ala). ATP + UDP-N-acetylmuramoyl-L-alanyl-gamma-D-glutamyl-L-lysine + D-Alanyl-D-alanine <=> ADP + Orthophosphate + UDPMurNAc(oyl-L-Ala-D-gamma-Glu-L-Lys-D-Ala-D-Ala) (R04573, EC 6.3.2.10). Catalysed by UDP-N-acetylmuramoyl-tripeptide--D-alanyl-D-alanine ligase: murF.
UDPMurNAc(oyl-L-Ala-D-gamma-Glu-L-Lys-D-Ala-D-Ala) <=> MurAc(oyl-L-Ala-D-gamma-Glu-L-Lys-D-Ala-D-Ala)-diphospho-undecaprenol. UDPMurNAc(oyl-L-Ala-D-gamma-Glu-L-Lys-D-Ala-D-Ala) + di-trans,poly-cis-Undecaprenyl phosphate <=> UMP + MurAc(oyl-L-Ala-D-gamma-Glu-L-Lys-D-Ala-D-Ala)-diphospho-undecaprenol (R05629, EC 2.7.8.13). Catalysed by phospho-N-acetylmuramoyl-pentapeptide-transferase: mraY.
MurAc(oyl-L-Ala-D-gamma-Glu-L-Lys-D-Ala-D-Ala)-diphospho-undecaprenol <=> Undecaprenyl-diphospho-N-acetylmuramoyl-(N-acetylglucosamine)-L-alanyl-gamma-D-glutamyl-L-lysyl-D-alanyl-D-alanine. MurAc(oyl-L-Ala-D-gamma-Glu-L-Lys-D-Ala-D-Ala)-diphospho-undecaprenol + UDP-N-acetyl-alpha-D-glucosamine <=> Undecaprenyl-diphospho-N-acetylmuramoyl-(N-acetylglucosamine)-L-alanyl-gamma-D-glutamyl-L-lysyl-D-alanyl-D-alanine + UDP (R05662, EC 2.4.1.227). Catalysed by UDP-N-acetylglucosamine--N-acetylmuramyl-(pentapeptide) pyrophosphoryl-undecaprenol N-acetylglucosamine transferase: murG.
XTP <=> Xanthosine 5'-phosphate. XTP + H2O <=> Xanthosine 5'-phosphate + Diphosphate (R02720, EC 3.6.1.66). Catalysed by XTP/dITP diphosphohydrolase: rdgB.
Pantetheine <=> Pantetheine 4'-phosphate. ATP + Pantetheine <=> ADP + Pantetheine 4'-phosphate (R02971, EC 2.7.1.33). Catalysed by type III pantothenate kinase: LA521A_06030.
Leukotriene B4 <=> Leukotriene A4. Leukotriene A4 + H2O <=> Leukotriene B4 (R03057, EC 3.3.2.6). Catalysed by leukotriene-A4 hydrolase: LA521A_04720.
UDP-N-acetylmuramoyl-L-alanine <=> UDP-N-acetylmuramate. ATP + UDP-N-acetylmuramate + L-Alanine <=> ADP + Orthophosphate + UDP-N-acetylmuramoyl-L-alanine (R03193, EC 6.3.2.8). Catalysed by UDP-N-acetylmuramate--alanine ligase: murC (LA521A_07460).
O-Acetyl-L-homoserine <=> L-Cystathionine. O-Acetyl-L-homoserine + L-Cysteine <=> L-Cystathionine + Acetate (R03217, EC 2.5.1.48). Catalysed by cystathionine gamma-synthase: LA521A_29350.
3'-AMP <=> Adenosine. 3'-AMP + H2O <=> Adenosine + Orthophosphate (R01562, EC 3.1.3.6). Catalysed by 5'/3'-nucleotidase: surE.
3'-UMP <=> Uridine. 3'-UMP + H2O <=> Uridine + Orthophosphate (R01877, EC 3.1.3.6). Catalysed by 5'/3'-nucleotidase: surE.
Carbamate <=> Carbamoyl phosphate. ATP + Carbamate <=> ADP + Carbamoyl phosphate (R01395, EC 6.3.5.5). Catalysed by carbamoyl-phosphate synthase large subunit: carB; carbamoyl-phosphate synthase small subunit: carA.
L-Selenocysteine <=> L-Alanine + Hydrogen selenide. L-Selenocysteine + Reduced acceptor <=> Hydrogen selenide + L-Alanine + Acceptor (R03599, EC 4.4.1.16). Catalysed by cysteine desulfurase / selenocysteine lyase: LA521A_28480.
Linoleate <=> Phosphatidylcholine. Phosphatidylcholine + H2O <=> 1-Acyl-sn-glycero-3-phosphocholine + Linoleate (R07064, EC 3.1.1.4). Catalysed by phospholipase A1/A2: LA521A_22120.
Glutaminyl-tRNA <=> L-Glutamine. ATP + L-Glutamine + tRNA(Gln) <=> AMP + Diphosphate + Glutaminyl-tRNA (R03652, EC 6.1.1.18). Catalysed by glutaminyl-tRNA synthetase: LA521A_08840.
Phylloquinone <=> Phylloquinol. Phylloquinone + NADH + H+ <=> Phylloquinol + NAD+ (R03816, EC 1.6.5.2). Catalysed by NAD(P)H dehydrogenase (quinone): LA521A_33120; NAD(P)H dehydrogenase (quinone): wrbA.
3'-CMP <=> Cytidine. 3'-CMP + H2O <=> Cytidine + Orthophosphate (R02370, EC 3.1.3.6). Catalysed by 5'/3'-nucleotidase: surE.
3-Hydroxyisovaleryl-CoA <=> 3-Methylcrotonyl-CoA. 3-Hydroxyisovaleryl-CoA <=> 3-Methylcrotonyl-CoA + H2O (R04137, EC 4.2.1.17). Catalysed by 3-hydroxyacyl-CoA dehydrogenase / enoyl-CoA hydratase / 3-hydroxybutyryl-CoA epimerase: LA521A_24320.
Globoside <=> alpha-D-Galactosyl-(1->4)-beta-D-galactosyl-(1->4)-beta-D-glucosyl-(1<->1)-ceramide. alpha-D-Galactosyl-(1->4)-beta-D-galactosyl-(1->4)-beta-D-glucosyl-(1<->1)-ceramide + N-Acetyl-D-galactosamine <=> Globoside + H2O (R04184, EC 3.2.1.52). Catalysed by hexosaminidase: LA521A_02030.
(2S,3S)-3-Hydroxy-2-methylbutanoyl-CoA <=> 2-Methylacetoacetyl-CoA. (2S,3S)-3-Hydroxy-2-methylbutanoyl-CoA + NAD+ <=> 2-Methylacetoacetyl-CoA + NADH + H+ (R04203, EC 1.1.1.35). Catalysed by 3-hydroxyacyl-CoA dehydrogenase / enoyl-CoA hydratase / 3-hydroxybutyryl-CoA epimerase: LA521A_24320.
(2S,3S)-3-Hydroxy-2-methylbutanoyl-CoA <=> 2-Methylbut-2-enoyl-CoA. (2S,3S)-3-Hydroxy-2-methylbutanoyl-CoA <=> 2-Methylbut-2-enoyl-CoA + H2O (R04204, EC 4.2.1.17). Catalysed by 3-hydroxyacyl-CoA dehydrogenase / enoyl-CoA hydratase / 3-hydroxybutyryl-CoA epimerase: LA521A_24320.
N-Acetyl-D-galactosaminyl-(N-acetylneuraminyl)-D-galactosyl-D-glucosylceramide <=> GM3. N-Acetyl-D-galactosaminyl-(N-acetylneuraminyl)-D-galactosyl-D-glucosylceramide + H2O <=> GM3 + N-Acetyl-D-galactosamine (R04586, EC 3.2.1.52). Catalysed by hexosaminidase: LA521A_02030.
Phenylpropanoate <=> cis-3-(Carboxy-ethyl)-3,5-cyclo-hexadiene-1,2-diol. Phenylpropanoate + Oxygen + NADH + H+ <=> cis-3-(Carboxy-ethyl)-3,5-cyclo-hexadiene-1,2-diol + NAD+ (R06782, EC 1.14.12.19). Catalysed by 3-phenylpropionate/trans-cinnamate dioxygenase ferredoxin component: LA521A_28500.
Se-Methyl-L-selenocysteine <=> Methaneselenol. Se-Methyl-L-selenocysteine + H2O <=> Pyruvate + Ammonia + Methaneselenol (R09366, EC 4.4.1.1). Catalysed by cystathionine gamma-lyase: LA521A_06660.
L-Selenocysteine <=> L-Selenocystathionine. O-Phosphorylhomoserine + L-Selenocysteine <=> L-Selenocystathionine + Orthophosphate (R04944, EC 2.5.1.48). Catalysed by cystathionine gamma-synthase: LA521A_29350.
Selenohomocysteine <=> L-Selenomethionine. Selenohomocysteine + 5-Methyltetrahydropteroyltri-L-glutamate <=> L-Selenomethionine + Tetrahydropteroyltri-L-glutamate (R09365, EC 2.1.1.13). Catalysed by 5-methyltetrahydrofolate--homocysteine methyltransferase: metH, LA521A_15000.
L-Selenomethionine <=> Methaneselenol. L-Selenomethionine + H2O <=> Methaneselenol + Ammonia + 2-Oxobutanoate (R04770, EC 4.4.1.1). Catalysed by cystathionine gamma-lyase: LA521A_06660.
L-Selenomethionine <=> Selenomethionyl-tRNA(Met). ATP + L-Selenomethionine + tRNA(Met) <=> AMP + Diphosphate + Selenomethionyl-tRNA(Met) (R04773, EC 6.1.1.10). Catalysed by methionyl-tRNA synthetase: metG (LA521A_13170).
L-Selenocysteine <=> L-Selenocystathionine. O-Succinyl-L-homoserine + L-Selenocysteine <=> L-Selenocystathionine + Succinate (R04946, EC 2.5.1.48). Catalysed by cystathionine gamma-synthase: LA521A_29350.
GA2 <=> Lactosylceramide. GA2 + H2O <=> Lactosylceramide + N-Acetyl-D-galactosamine (R03492, EC 3.2.1.52). Catalysed by hexosaminidase: LA521A_02030.
Guanosine 3'-phosphate <=> Guanosine. Guanosine 3'-phosphate + H2O <=> Guanosine + Orthophosphate (R02148, EC 3.1.3.6). Catalysed by 5'/3'-nucleotidase: surE.
trans-3-Chloroallyl aldehyde <=> trans-3-Chloro-2-propene-1-ol. trans-3-Chloro-2-propene-1-ol + NAD+ <=> trans-3-Chloroallyl aldehyde + NADH + H+ (R05233, EC 1.1.1.1). Catalysed by S-(hydroxymethyl)glutathione dehydrogenase / alcohol dehydrogenase: LA521A_35040.
cis-3-Chloroallyl aldehyde <=> cis-3-Chloro-2-propene-1-ol. cis-3-Chloro-2-propene-1-ol + NAD+ <=> cis-3-Chloroallyl aldehyde + NADH + H+ (R05234, EC 1.1.1.1). Catalysed by S-(hydroxymethyl)glutathione dehydrogenase / alcohol dehydrogenase: LA521A_35040.
L-Allothreonine <=> Glycine. L-Allothreonine <=> Glycine + Acetaldehyde (R06171, EC 4.1.2.48). Catalysed by threonine aldolase: ltaE.
1-(1-Alkenyl)-sn-glycero-3-phosphoethanolamine <=> O-1-Alk-1-enyl-2-acyl-sn-glycero-3-phosphoethanolamine. O-1-Alk-1-enyl-2-acyl-sn-glycero-3-phosphoethanolamine + H2O <=> 1-(1-Alkenyl)-sn-glycero-3-phosphoethanolamine + Carboxylate (R07379, EC 3.1.1.4). Catalysed by phospholipase A1/A2: LA521A_22120.
Linamarin <=> Acetone cyanohydrin. Linamarin + H2O <=> Acetone cyanohydrin + beta-D-Glucose (R10040, EC 3.2.1.21). Catalysed by beta-glucosidase: LA521A_05260, LA521A_30210, LA521A_36540.
(S)-2-Aminobutanoate <=> 2-Oxobutanoate. (S)-2-Aminobutanoate + 2-Oxoglutarate <=> 2-Oxobutanoate + L-Glutamate (R10991, EC 2.6.1.42). Catalysed by branched-chain amino acid aminotransferase: LA521A_30020, LA521A_32090.
(S)-2-Aminobutanoate <=> gamma-L-Glutamyl-L-2-aminobutyrate. ATP + L-Glutamate + (S)-2-Aminobutanoate <=> ADP + Orthophosphate + gamma-L-Glutamyl-L-2-aminobutyrate (R10993, EC 6.3.2.2). Catalysed by glutamate---cysteine ligase: LA521A_35110.
gamma-L-Glutamyl-L-2-aminobutyrate <=> Ophthalmate. ATP + gamma-L-Glutamyl-L-2-aminobutyrate + Glycine <=> ADP + Orthophosphate + Ophthalmate (R10994, EC 6.3.2.3). Catalysed by glutathione synthase: gshB.
H. pylori KDO2-lipid IVA <=> Stearoyl-KDO2-lipid IVA. Octadecanoyl-[acyl-carrier protein] + H. pylori KDO2-lipid IVA <=> Stearoyl-KDO2-lipid IVA + Acyl-carrier protein (R12193, EC 2.3.1.-). Catalysed by Kdo2-lipid IVA lauroyltransferase/acyltransferase: LA521A_03550, lpxL.
UDP-N-acetylmuramoyl-L-alanine <=> UDP-N-acetyl-alpha-D-muramoyl-L-alanyl-L-glutamate. ATP + UDP-N-acetylmuramoyl-L-alanine + L-Glutamate <=> ADP + Orthophosphate + UDP-N-acetyl-alpha-D-muramoyl-L-alanyl-L-glutamate (R12272, EC 6.3.2.53). Catalysed by UDP-N-acetylmuramoyl-L-alanine---L-glutamate ligase: murD (LA521A_28280).
UDP-N-acetyl-alpha-D-muramoyl-L-alanyl-L-glutamate <=> UDP-N-acetylmuramoyl-L-alanyl-D-glutamate. ATP + UDP-N-acetyl-alpha-D-muramoyl-L-alanyl-L-glutamate + H2O <=> AMP + Diphosphate + UDP-N-acetylmuramoyl-L-alanyl-D-glutamate (R12271, EC 5.1.1.23). Catalysed by UDP-N-acetyl-alpha-D-muramoyl-L-alanyl-L-glutamate epimerase: LA521A_28290.
Daidzin <=> Daidzein. Daidzin + H2O <=> Daidzein + beta-D-Glucose (R13051, EC 3.2.1.21). Catalysed by beta-glucosidase: LA521A_05260, LA521A_30210, LA521A_36540.
Acyl-[acyl-carrier protein] + Malonyl-[acyl-carrier protein] <=> 3-Oxoacyl-[acyl-carrier protein] + CO2 + Acyl-carrier protein (R02768, EC 2.3.1.179, 2.3.1.41). Catalysed by 3-oxoacyl-[acyl-carrier-protein] synthase I: LA521A_02800; 3-oxoacyl-[acyl-carrier-protein] synthase II: fabF.

Other genes on the map:
ccoN (LA521A_05650): cytochrome-c oxidase, cbb3-type subunit I [K00404; EC 7.1.1.9]
ccoO (LA521A_05640): cytochrome-c oxidase, cbb3-type subunit II [K00405]
ccoP (LA521A_05620): cytochrome-c oxidase, cbb3-type subunit III [K00406]
LA521A_16260: cytochrome c [K00406]
LA521A_05630: CcoQ/FixQ family Cbb3-type cytochrome c oxidase assembly chaperone [K00407]
petA (LA521A_27940): ubiquinol-cytochrome c reductase iron-sulfur subunit [K00411; EC 7.1.1.8]
LA521A_27930: cytochrome bc complex cytochrome b subunit [K00412]
LA521A_27920: cytochrome c1 [K00413]
LA521A_01770: fatty acid desaturase [K00507; EC 1.14.19.1]
LA521A_18160: acyl-CoA desaturase [K00507; EC 1.14.19.1]
atpB (LA521A_34090): F0F1 ATP synthase subunit A [K02108]
LA521A_34070: F0F1 ATP synthase subunit B [K02109]
atpE (LA521A_34080): F0F1 ATP synthase subunit C [K02110]
atpA (LA521A_34050): F0F1 ATP synthase subunit alpha [K02111; EC 7.1.2.2, 7.2.2.1]
atpD (LA521A_34030): F0F1 ATP synthase subunit beta [K02112; EC 7.1.2.2, 7.2.2.1]
LA521A_34060: F0F1 ATP synthase subunit delta [K02113]
LA521A_34020: F0F1 ATP synthase subunit epsilon [K02114]
atpG (LA521A_34040): F0F1 ATP synthase subunit gamma [K02115]
LA521A_35580: cytochrome c oxidase assembly protein [K02258]
ctaD (LA521A_16240): cytochrome c oxidase subunit I [K02274; EC 7.1.1.9]
ctaD (LA521A_35600): cytochrome c oxidase subunit I [K02274; EC 7.1.1.9]
coxB (LA521A_16250): cytochrome c oxidase subunit II [K02275; EC 7.1.1.9]
coxB (LA521A_35610): cytochrome c oxidase subunit II [K02275; EC 7.1.1.9]
LA521A_35570: cytochrome c oxidase subunit 3 [K02276; EC 7.1.1.9]
cyoC (LA521A_16600): cytochrome o ubiquinol oxidase subunit III [K02299]
cyoD (LA521A_16610): cytochrome o ubiquinol oxidase subunit IV [K02300]
LA521A_07400: penicillin-binding protein 2 [K03587; EC 3.4.16.4]
mtgA (LA521A_29480): monofunctional biosynthetic peptidoglycan transglycosylase [K03814; EC 2.4.99.28]
LA521A_03130: NAD(P)/FAD-dependent oxidoreductase [K03885; EC 1.6.5.9]
mrcB (LA521A_08300): penicillin-binding protein 1B [K05365; EC 2.4.99.28, 3.4.16.4]
LA521A_31390: penicillin-binding protein 1A [K05366; EC 2.4.99.28, 3.4.16.4]
pbpC (LA521A_14690): penicillin-binding protein 1C [K05367; EC 2.4.99.28]
mrdA (LA521A_04800): penicillin-binding protein 2 [K05515; EC 3.4.16.4]
LA521A_04840: D-alanyl-D-alanine carboxypeptidase [K07258; EC 3.4.16.4]
LA521A_25500: D-alanyl-D-alanine carboxypeptidase family protein [K07260; EC 3.4.17.14]
LA521A_00390: acyl-CoA desaturase [K22769; EC 1.14.19.-]
LA521A_00380: ferredoxin reductase [K22770]
LA521A_17480: SCP2 sterol-binding domain-containing protein [K24843]
LA521A_03610: AGE family epimerase/isomerase [K29027; EC 5.3.1.7]

Modules complete in this genome:
Valine/isoleucine biosynthesis, pyruvate => valine / 2-oxobutanoate => isoleucine (M00019)
Shikimate pathway, phosphoenolpyruvate + erythrose-4P => chorismate (M00022)
Tryptophan biosynthesis, chorismate => tryptophan (M00023)
Riboflavin biosynthesis, plants and bacteria, GTP => riboflavin/FMN/FAD (M00125)
Tetrahydrofolate biosynthesis, GTP => THF (M00126)
Histidine biosynthesis, PRPP => histidine (M00026)
Ornithine biosynthesis, glutamate => ornithine (M00028)
Methionine degradation (M00035)
De novo purine biosynthesis, PRPP + glutamine => IMP (M00048)
Adenine ribonucleotide biosynthesis, IMP => ADP,ATP (M00049)
Guanine ribonucleotide biosynthesis, IMP => GDP,GTP (M00050)
Pyrimidine ribonucleotide biosynthesis, UMP => UDP/UTP,CDP/CTP (M00052)
Cytochrome c oxidase, cbb3-type (M00156)
Deoxyribonucleotide biosynthesis, ADP/GDP/CDP/UDP => dATP/dGTP/dCTP/dUTP (M00053)
Leucine degradation, leucine => acetoacetate + acetyl-CoA (M00036)
beta-Oxidation, acyl-CoA synthesis (M00086)
Glucuronate degradation, glucuronate => pyruvate + glyceraldehyde-3P (M00061)
CMP-KDO biosynthesis, ribulose-5P => CMP-KDO (M00063)
Cysteine biosynthesis, homocysteine + serine => cysteine (M00338)
Histidine degradation, histidine => N-formiminoglutamate => glutamate (M00045)
NADH:quinone oxidoreductase, prokaryotes (M00144)
Succinate dehydrogenase, prokaryotes (M00149)
Citrate cycle, first carbon oxidation, oxaloacetate => 2-oxoglutarate (M00010)
Citrate cycle, second carbon oxidation, 2-oxoglutarate => oxaloacetate (M00011)
Glyoxylate cycle (M00012)
Glycolysis, core module involving three-carbon compounds (M00002)
Gluconeogenesis, oxaloacetate => fructose-6P (M00003)
Pentose phosphate pathway (Pentose phosphate cycle) (M00004)
PRPP biosynthesis, ribose-5P => PRPP (M00005)
Pentose phosphate pathway, oxidative phase, glucose-6P => ribulose-5P (M00006)
Glycolysis (Embden-Meyerhof pathway), glucose => pyruvate (M00001)
NAD biosynthesis, aspartate => quinolinate => NAD (M00115)
Glutathione biosynthesis, glutamate => glutathione (M00118)
Pantothenate biosynthesis, valine/L-aspartate => pantothenate (M00119)
Pentose phosphate pathway, non-oxidative phase, fructose-6P => ribose-5P (M00007)
Entner-Doudoroff pathway, glucose-6P => glyceraldehyde-3P + pyruvate (M00008)
Citrate cycle (TCA cycle, Krebs cycle) (M00009)
Proline biosynthesis, glutamate => proline (M00015)
Lysine biosynthesis, succinyl-DAP pathway, aspartate => lysine (M00016)
Threonine biosynthesis, aspartate => homoserine => threonine (M00018)
Coenzyme A biosynthesis, pantothenate => CoA (M00120)
Heme biosynthesis, plants and bacteria, glutamate => heme (M00121)
Cobalamin biosynthesis, cobyrinate a,c-diamide => cobalamin (M00122)
Biotin biosynthesis, pimeloyl-ACP/CoA => biotin (M00123)
Assimilatory sulfate reduction, sulfate => H2S (M00176)
Cytochrome bc1 complex respiratory unit (M00151)
Cytochrome c oxidase, prokaryotes (M00155)
UDP-Glc biosynthesis, Glc => UDP-Glc (M00549)
Galactonate degradation, De Ley-Doudoroff pathway, galactonate => glycerate-3P (M00552)
Glycine cleavage system (M00621)
Cytochrome o ubiquinol oxidase (M00417)
Isoleucine biosynthesis, threonine => 2-oxobutanoate => isoleucine (M00570)
Pimeloyl-ACP biosynthesis, BioC-BioH pathway, malonyl-ACP => pimeloyl-ACP (M00572)
F-type ATPase, prokaryotes and chloroplasts (M00157)
Leucine biosynthesis, 2-oxoisovalerate => 2-oxoisocaproate (M00432)
Fatty acid biosynthesis, initiation (M00082)
Fatty acid biosynthesis, elongation (M00083)
CAM (Crassulacean acid metabolism), dark (M00168)
Pyruvate oxidation, pyruvate => acetyl-CoA (M00307)
beta-Oxidation (M00087)
Phosphatidylethanolamine (PE) biosynthesis, PA => PS => PE (M00093)
Siroheme biosynthesis, glutamyl-tRNA => siroheme (M00846)
dTDP-L-Rha biosynthesis, Glc-1P => dTDP-L-Rha (M00793)
Arginine biosynthesis, glutamate => acetylcitrulline => arginine (M00845)
Lipoic acid biosynthesis, plants and bacteria, octanoyl-ACP => dihydrolipoyl-E2/H (M00881)
Molybdenum cofactor biosynthesis, GTP => molybdenum cofactor (M00880)
Pyrimidine deoxyribonucleotide biosynthesis, UDP => dTTP (M00938)
Proline degradation, proline => glutamate (M00970)
Guanine ribonucleotide degradation, GMP => Urate (M00959)
UDP-GlcNAc biosynthesis, prokaryotes, Fru-6P => UDP-GlcNAc (M00909)
Adenine ribonucleotide degradation, AMP => Urate (M00958)
UDP-MurNAc biosynthesis, Fru-6P => UDP-MurNAc (M00995)
PreQ1 biosynthesis, GTP => 7-Aminomethyl-7-deazaguanine (M00988)
UDP-GlcA/GalA biosynthesis, UDP-Glc => UDP-GlcA => UDP-GalA (M00999)
UDP-MurNAc biosynthesis, anhMurNAc => UDP-MurNAc (M00996)
Methylcitrate cycle (M00982)
GDP-Man biosynthesis, Fru-6P => GDP-Man (M01000)

Related pathways:
Glycolysis / Gluconeogenesis; Citrate cycle (TCA cycle); Pentose phosphate pathway; Pentose and glucuronate interconversions; Fructose and mannose metabolism; Galactose metabolism; Ascorbate and aldarate metabolism; Fatty acid biosynthesis; Fatty acid degradation; Ubiquinone and other terpenoid-quinone biosynthesis; Oxidative phosphorylation; Arginine biosynthesis; Purine metabolism; Pyrimidine metabolism; Alanine, aspartate and glutamate metabolism; Glycine, serine and threonine metabolism; Monobactam biosynthesis; Cysteine and methionine metabolism; Valine, leucine and isoleucine degradation; Valine, leucine and isoleucine biosynthesis; Lysine biosynthesis; Lysine degradation; Arginine and proline metabolism; Carbapenem biosynthesis; Histidine metabolism; Tyrosine metabolism; Phenylalanine metabolism; Chlorocyclohexane and chlorobenzene degradation; Benzoate degradation; Fluorobenzoate degradation; Tryptophan metabolism; Phenylalanine, tyrosine and tryptophan biosynthesis; Novobiocin biosynthesis; beta-Alanine metabolism; Taurine and hypotaurine metabolism; Selenocompound metabolism; Cyanoamino acid metabolism; D-Amino acid metabolism; Glutathione metabolism; Starch and sucrose metabolism; Other glycan degradation; Amino sugar and nucleotide sugar metabolism; Streptomycin biosynthesis; Polyketide sugar unit biosynthesis; Acarbose and validamycin biosynthesis; Lipopolysaccharide biosynthesis; O-Antigen nucleotide sugar biosynthesis; Exopolysaccharide biosynthesis; Peptidoglycan biosynthesis; Teichoic acid biosynthesis; Glycerolipid metabolism; Inositol phosphate metabolism; Glycerophospholipid metabolism; Ether lipid metabolism; Arachidonic acid metabolism; alpha-Linolenic acid metabolism; Sphingolipid metabolism; Pyruvate metabolism; Xylene degradation; Toluene degradation; Chloroalkane and chloroalkene degradation; Naphthalene degradation; Aminobenzoate degradation; Glyoxylate and dicarboxylate metabolism; Propanoate metabolism; Styrene degradation; Butanoate metabolism; C5-Branched dibasic acid metabolism; One carbon pool by folate; Methane metabolism; Thiamine metabolism; Riboflavin metabolism; Vitamin B6 metabolism; Nicotinate and nicotinamide metabolism; Pantothenate and CoA biosynthesis; Biotin metabolism; Lipoic acid metabolism; Folate biosynthesis; Porphyrin metabolism; Terpenoid backbone biosynthesis; Pinene, camphor and geraniol degradation; Nitrogen metabolism; Sulfur metabolism; Caprolactam degradation; Degradation of flavonoids; Biosynthesis of various plant secondary metabolites; Biosynthesis of unsaturated fatty acids
